A KEGG organism pathway
Organism: Staphylococcus aureus 08BA02176 (LA-MRSA) (Prokaryotes > Bacteria > Bacilli > Staphylococcus)
The steps and any description are KEGG's general ones. This genome's genes are matched to them by orthology.

Reaction sequence 1
1) Pimeloyl-[acyl-carrier protein] => 8-Amino-7-oxononanoate. Pimeloyl-[acyl-carrier protein] + L-Alanine <=> 8-Amino-7-oxononanoate + Acyl-carrier protein + CO2 (R10124, EC 2.3.1.47). Catalysed by 8-amino-7-oxononanoate synthase: C248_2472.
2) New starting compound: Pimeloyl-CoA => 8-Amino-7-oxononanoate. Pimeloyl-CoA + L-Alanine <=> 8-Amino-7-oxononanoate + CoA + CO2 (R03210, EC 2.3.1.47). Catalysed by 8-amino-7-oxononanoate synthase: C248_2472.
3) 8-Amino-7-oxononanoate => 7,8-Diaminononanoate. S-Adenosyl-L-methionine + 8-Amino-7-oxononanoate <=> S-Adenosyl-4-methylthio-2-oxobutanoate + 7,8-Diaminononanoate (R03231, EC 2.6.1.62). Catalysed by adenosylmethionine---8-amino-7-oxononanoate aminotransferase: bioA (C248_2474).
4) 7,8-Diaminononanoate => Dethiobiotin. ATP + 7,8-Diaminononanoate + CO2 <=> ADP + Orthophosphate + Dethiobiotin (R03182, EC 6.3.3.3). Catalysed by dethiobiotin synthetase: bioD (C248_2475).
5) Dethiobiotin => Biotin. Dethiobiotin + Sulfur donor + 2 S-Adenosyl-L-methionine + 2 e- + 2 H+ <=> Biotin + 2 L-Methionine + 2 5'-Deoxyadenosine (R01078, EC 2.8.1.6). Catalysed by biotin synthase: bioB (C248_2473).

Reaction sequence 2 (genes listed for only part of it)
1) Malonyl-[acyl-carrier protein] => Malonyl-[acp] methyl ester. Reaction R09543. No gene is listed for this step.
2) Malonyl-[acp] methyl ester => 3-Ketoglutaryl-[acp] methyl ester. Malonyl-[acp] methyl ester + Malonyl-[acyl-carrier protein] <=> 3-Ketoglutaryl-[acp] methyl ester + CO2 + Acyl-carrier protein (R10115, EC 2.3.1.179). Catalysed by 3-oxoacyl-[acyl-carrier-protein] synthase II: fabF (C248_1007).
3) 3-Ketoglutaryl-[acp] methyl ester => 3-Hydroxyglutaryl-[acp] methyl ester. 3-Ketoglutaryl-[acp] methyl ester + NADPH + H+ <=> 3-Hydroxyglutaryl-[acp] methyl ester + NADP+ (R10116, EC 1.1.1.100). Catalysed by 3-oxoacyl-[acyl-carrier protein] reductase: fabG (C248_1261), C248_1313.
4) 3-Hydroxyglutaryl-[acp] methyl ester => Enoylglutaryl-[acp] methyl ester. 3-Hydroxyglutaryl-[acp] methyl ester <=> Enoylglutaryl-[acp] methyl ester + H2O (R10117, EC 4.2.1.59). Catalysed by 3-hydroxyacyl-[acyl-carrier-protein] dehydratase: fabZ (C248_2113).
5) Enoylglutaryl-[acp] methyl ester => Glutaryl-[acp] methyl ester. Enoylglutaryl-[acp] methyl ester + NADPH + H+ <=> Glutaryl-[acp] methyl ester + NADP+ (R10118, EC 1.3.1.10). Catalysed by enoyl-[acyl-carrier protein] reductase I: fabI (C248_1034).
6) Glutaryl-[acp] methyl ester => 3-Ketopimeloyl-[acp] methyl ester. Glutaryl-[acp] methyl ester + Malonyl-[acyl-carrier protein] <=> 3-Ketopimeloyl-[acp] methyl ester + CO2 + Acyl-carrier protein (R10119, EC 2.3.1.179). Catalysed by 3-oxoacyl-[acyl-carrier-protein] synthase II: fabF.
7) 3-Ketopimeloyl-[acp] methyl ester => 3-Hydroxypimeloyl-[acp] methyl ester. 3-Ketopimeloyl-[acp] methyl ester + NADPH + H+ <=> 3-Hydroxypimeloyl-[acp] methyl ester + NADP+ (R10120, EC 1.1.1.100). Catalysed by 3-oxoacyl-[acyl-carrier protein] reductase: fabG, C248_1313.
8) 3-Hydroxypimeloyl-[acp] methyl ester => Enoylpimeloyl-[acp] methyl ester. 3-Hydroxypimeloyl-[acp] methyl ester <=> Enoylpimeloyl-[acp] methyl ester + H2O (R10121, EC 4.2.1.59). Catalysed by 3-hydroxyacyl-[acyl-carrier-protein] dehydratase: fabZ.
9) Enoylpimeloyl-[acp] methyl ester => Pimeloyl-[acyl-carrier protein] methyl ester. Enoylpimeloyl-[acp] methyl ester + NADPH + H+ <=> Pimeloyl-[acyl-carrier protein] methyl ester + NADP+ (R10122, EC 1.3.1.10). Catalysed by enoyl-[acyl-carrier protein] reductase I: fabI.
10) Pimeloyl-[acyl-carrier protein] methyl ester => Pimeloyl-[acyl-carrier protein]. Reaction R09725. No gene is listed for this step.

Further reactions
Pimelate => Pimeloyl-CoA. ATP + Pimelate + CoA <=> AMP + Diphosphate + Pimeloyl-CoA (R03209, EC 6.2.1.14). Catalysed by 6-carboxyhexanoate--CoA ligase: C248_2471.
8-Amino-7-(carboxyamino)nonanoate => Dethiobiotin. 8-Amino-7-(carboxyamino)nonanoate + ATP <=> Dethiobiotin + ADP + Orthophosphate (R12934, EC 6.3.3.3). Catalysed by dethiobiotin synthetase: bioD.
Biotin => Biotinyl-5'-AMP. ATP + Biotin <=> Diphosphate + Biotinyl-5'-AMP (R01074, EC 6.3.4.15). Catalysed by BirA family transcriptional regulator, biotin operon repressor / biotin---[acetyl-CoA-carboxylase] ligase: birA (C248_1496).
Biotinyl-5'-AMP => Holo-[carboxylase]. Biotinyl-5'-AMP + Apo-[carboxylase] <=> AMP + Holo-[carboxylase] (R05145, EC 6.3.4.15). Catalysed by BirA family transcriptional regulator, biotin operon repressor / biotin---[acetyl-CoA-carboxylase] ligase: birA.

The pathway described above: Biotin metabolism - Staphylococcus aureus 08BA02176 (LA-MRSA)
KEGG pathway saub00780
Class: Metabolism > Metabolism of cofactors and vitamins

Biotin (vitamin H or vitamin B7) is the essential cofactor of biotin-dependent carboxylases, such as pyruvate carboxylase and acetyl-CoA carboxylase. Mammals cannot synthesize biotin, while in bacteria, fungi, and plants it is synthesized from pimelate thioester through different pathways. In E. coli and many organisms, pimelate thioester is derived from malonyl-ACP. The pathway starts with the methylation to malonyl-ACP methyl ester, followed by the fatty acid chain elongation cycle to form pimeloyl-ACP methyl ester, which is then demethylated to form pimeloyl-ACP. Pimeloyl-ACP is converted to biotin through the final four steps in the biotin bicyclic ring assembly, which are conserved among biotin-producing organisms. In B. subtilis, biotin is derived from pimeloyl-ACP formed by oxidative cleavage of long-chain acyl-ACPs. Some bacteria synthesize biotin from pimeloyl-CoA derived from pimelate. Biotin is covalently attached to biotin-dependent carboxylase by biotin protein ligase, also known as holocarboxylase synthase in mammals, to form an active holocarboxylase. After degradation of the biotinylated carboxylase into biocytin, it is further degraded by biotinidase to release free biotin, which is recycled in holocarboxylase synthesis. Biotin is catabolized by beta-oxidation of the valeric acid side chain or oxidation of sulfur in the heterocyclic ring.

Modules complete in this genome
Biotin biosynthesis, pimeloyl-ACP/CoA => biotin (M00123)
Biotin biosynthesis, BioW pathway, pimelate => pimeloyl-CoA => biotin (M00577)
